AGORA2 Escherichia coli HM46: ROS detoxification
Organism: Escherichia coli HM46
3 reactions and 9 genes.

reaction | equation | compartment | EC | gene rule | PMID
SPODM: Superoxide Dismutase | 2 proton + 2 superoxide -> Hydrogen peroxide + O2 | cytosol | 1.15.1.1 | HM46_RS17915 or (WP_000007283.1 or HM46_RS10410) or HM46_RS10460 or WP_001297064.1 or WP_001296937.1 | -
THIORDXi: hydrogen peroxide reductase (thioredoxin) | Hydrogen peroxide + Reduced thioredoxin -> 2 Water + Oxidized thioredoxin | cytosol | 1.11.1.7 | HM46_RS17505 | -
r0010: Hydrogen-Peroxide:Hydrogen-Peroxide Oxidoreductase Ec:1.11.1.6 | 2 Hydrogen peroxide -> 2 Water + O2 | cytosol | 1.11.1.6 | (HM46_RS11125 or HM46_RS18090) or (HM46_RS11125 or HM46_RS18090) | -

Genes: HM46_RS17915, WP_000007283.1, HM46_RS10410, HM46_RS10460, WP_001297064.1, WP_001296937.1, HM46_RS17505, HM46_RS11125, HM46_RS18090